Path2Models BMID000000141198: Glyoxylate and dicarboxylate metabolism
Organism: Corynebacterium aurimucosum (strain ATCC 700975 / DSM 44827 / CN-1)
22 reactions and 39 genes.
The model assigns no subsystems; reactions are grouped by the KEGG pathway of their KEGG reaction, so a group may be only a fragment of its pathway. Arrows are two-way because the pipeline did not curate directions.

- H2O + cis-aconitate(3-) <-> isocitrate(3-) in the intracellular. isocitrate hydro-lyase (cis-aconitate-forming) (EC 4.2.1.3), encoded by acnA. KEGG R01900.
- H2O + cis-aconitate(3-) <-> citrate in the intracellular. citrate hydro-lyase (cis-aconitate-forming) (EC 4.2.1.3, 4.2.1.4), encoded by acnA or MetaCyc_GMCS_2292_MONOMER. KEGG R01325.
- H2O + acetyl-CoA(4-) + oxaloacetate <-> H(+) + CoA + citrate in the intracellular. acetyl-CoA:oxaloacetate C-acetyltransferase (thioester-hydrolysing) (EC 2.3.3.1, 2.3.3.3, 4.1.3.7), encoded by CAURI_RS02910 or CAURI_RS04065 or MetaCyc_GMCS_1202_MONOMER or MetaCyc_GMCS_2034_MONOMER. KEGG R00351.
- CoA + acetoacetyl-CoA(4-) <-> 2 acetyl-CoA(4-) in the intracellular. Acetyl-CoA:acetyl-CoA C-acetyltransferase (EC 2.3.1.16, 2.3.1.9), encoded by CAURI_RS03120 or CAURI_RS04580 or CAURI_RS11390. KEGG R00238.
- acetyl-CoA(4-) + glyoxylate <-> (S)-malyl-CoA in the intracellular. (3S)-3-carboxy-3-hydroxypropanoyl-CoA glyoxylate-lyase (acetyl-CoA-forming) (EC 4.1.3.24), no gene assigned. KEGG R00473.
- CoA + ATP + (S)-malate <-> (S)-malyl-CoA + ADP + phosphate in the intracellular. (S)-Malate:CoA ligase (ADP-forming) (EC 6.2.1.9), encoded by MetaCyc_GMCS_2116_MONOMER. KEGG R01256.
- H2O + acetyl-CoA(4-) + glyoxylate <-> H(+) + CoA + (S)-malate in the intracellular. acetyl-CoA:glyoxylate C-acetyltransferase (thioester-hydrolysing, carboxymethyl-forming) (EC 2.3.3.9, 4.1.3.2), no gene assigned. KEGG R00472.
- H(+) + NADH(2-) + oxaloacetate <-> NAD(+) + (S)-malate in the intracellular. (S)-malate:NAD+ oxidoreductase (EC 1.1.1.299, 1.1.1.37, 1.1.1.38), encoded by CAURI_RS09800 or MetaCyc_GMCS_388_MONOMER. KEGG R00342.
- formate + NAD(+) <-> NADH(2-) + CO(2) in the intracellular. Formate:NAD+ oxidoreductase (EC 1.2.1.2), encoded by cauri_0962 or fdnG or CAURI_RS05085 or MetaCyc_GMCS_1342_MONOMER or MetaCyc_GMCS_1343_MONOMER or MetaCyc_GMCS_1344_MONOMER. KEGG R00519.
- glycine + (6S)-5,6,7,8-tetrahydrofolate + NAD(+) <-> NADH(2-) + CO(2) + NH4(+) + (6R)-5,10-methylenetetrahydrofolate in the intracellular. glycine synthase (EC 1.4.4.2, 1.8.1.4, 2.1.2.10), encoded by gcvH or gcvT or MetaCyc_GMCS_1088_MONOMER. KEGG R01221.
- H(+) + CO(2) + ferrocytochrome b1 <-> formate + ferricytochrome b1 in the intracellular. Formate:ferricytochrome-b1 oxidoreductase (EC 1.2.2.1), encoded by MetaCyc_GMCS_1342_MONOMER or MetaCyc_GMCS_1343_MONOMER or MetaCyc_GMCS_1344_MONOMER. KEGG R03146.
- H2O + 10-formyltetrahydrofolate(2-) <-> H(+) + formate + (6S)-5,6,7,8-tetrahydrofolate in the intracellular. 10-Formyltetrahydrofolate amidohydrolase (EC 3.5.1.10), no gene assigned. KEGG R00944.
- (6R)-5,10-methylenetetrahydrofolate + H2O + glycine <-> L-serine + (6S)-5,6,7,8-tetrahydrofolate in the intracellular. 5,10-Methylenetetrahydrofolate:glycine hydroxymethyltransferase (EC 2.1.2.1), encoded by glyA or gcvT or MetaCyc_GMCS_1808_MONOMER or MetaCyc_GMCS_899_MONOMER. KEGG R00945.
- L-serine + glyoxylate <-> glycine + 3-hydroxypyruvate in the intracellular. L-Serine:glyoxylate aminotransferase (EC 2.6.1.45), encoded by glyA. KEGG R00588.
- H(+) + 3-hydroxypyruvate + NADPH <-> D-glycerate + NADP(+) in the intracellular. D-Glycerate:NADP+ 2-oxidoreductase (EC 1.1.1.79, 1.1.1.81, 1.1.1.92), no gene assigned. KEGG R01392.
- H(+) + 3-phospho-D-glycerate + ADP <-> D-glycerate + ATP in the intracellular. ATP:(R)-glycerate 3-phosphotransferase (EC 2.7.1.31), encoded by CAURI_RS08400 or MetaCyc_GMCS_2567_MONOMER or MetaCyc_GMCS_2056_MONOMER. KEGG R01514.
- H(+) + L-glutamine zwitterion + ADP + phosphate <-> NH4(+) + ATP + L-glutamate in the intracellular. L-Glutamate:ammonia ligase (ADP-forming) (EC 6.3.1.2), encoded by glnA or glnA or CAURI_RS08890 or MetaCyc_GMCS_1095_MONOMER or MetaCyc_GMCS_1114_MONOMER. KEGG R00253.
- H(+) + (S)-methylmalonyl-CoA(5-) + ADP + phosphate <-> ATP + bicarbonate + propionyl-CoA(4-) in the intracellular. Propanoyl-CoA:carbon-dioxide ligase (ADP-forming) (EC 6.4.1.3), encoded by CAURI_RS03005. KEGG R01859.
- H2O + oxaloacetate <-> L-tartrate in the intracellular. (R,R)-tartrate hydro-lyase (oxaloacetate-forming) (EC 4.2.1.32, 4.2.1.81), encoded by ttdB or MetaCyc_GMCS_1559_MONOMER or MetaCyc_GMCS_1560_MONOMER. KEGG R00339.
- 2 H2O + dioxygen <-> 2 hydrogen peroxide in the intracellular. hydrogen-peroxide:hydrogen-peroxide oxidoreductase (EC 1.11.1.21, 1.11.1.6), encoded by CAURI_RS01140 or MetaCyc_GMCS_2390_MONOMER. KEGG R00009.
- H2O + 2-phosphonatoglycolate(3-) <-> glycolate + phosphate in the intracellular. 2-Phosphoglycolate phosphohydrolase (EC 3.1.3.18), encoded by MetaCyc_GMCS_2193_MONOMER or MetaCyc_GMCS_2004_MONOMER. KEGG R01334.
- H2O + crotonoyl-CoA(4-) <-> (R)-3-hydroxybutanoyl-CoA(4-) in the intracellular. (3R)-3-Hydroxybutanoyl-CoA hydro-lyase (EC 1.1.1.36, 4.2.1.55), no gene assigned. KEGG R03027.